Lightreactions in an organism or community that the file does not name (part 22 of 52)
Subsystem of Model Exported from COBRA Toolbox (emilpaulitz/PCM), a genome-scale metabolic model of an organism or community that the file does not name. It holds 1629 reactions and 110 genes.

886. photosystem II (PSII_h_EXP_316), EC 1.10.3.9
   2 H2O, water [chloroplast] + 4 H+, proton [chloroplast] + 4 Photon [chloroplast] + 2 Plastoquinone-9 [chloroplast] + 0.0101535 prot_G00236 [chloroplast] + 0.00851752 prot_G00247 [chloroplast] + 0.0043989 prot_G00294 [chloroplast] + 0.00585607 prot_G00357 [chloroplast] + 0.00411388 prot_G00602 [chloroplast] + 0.00354605 prot_G00645 [chloroplast] + 0.00334461 prot_G00899 [chloroplast] + 0.00747528 prot_G01087 [chloroplast] + 0.0106338 prot_G01424 [chloroplast] + 0.0170967 prot_G01606 [chloroplast] + 0.0033811 prot_G01673 [chloroplast] + 0.0115563 prot_G01681 [chloroplast] + 0.0266649 prot_G01722 [chloroplast] + 0.0144323 prot_P56761 [chloroplast] + 0.00342562 prot_P56779 [chloroplast] + 0.00150243 prot_P56781 [chloroplast] + 0.0025454 prot_P56782 [chloroplast] + 0.00239724 prot_P56790 [chloroplast] + 0.00163125 prot_P60129 [chloroplast] + 0.00139477 prot_P61839 [chloroplast] + 0.00161446 prot_P62095 [chloroplast] + 0.00152104 prot_P62100 [chloroplast] + 0.00138054 prot_P62109 [chloroplast] + 0.00172321 prot_P62113 [chloroplast] → O2, oxygen [chloroplast] + 4 H+, proton [thylakoidLumen] + 2 Plastoquinol-9 [chloroplast]
   Genes: ATSah_0_CG10340 and ATSah_0_CG10620 and ATSah_0_CG11090 and ATSah_0_CG11100 and ATSah_0_1G15510 and ATSah_0_1G42560 and ATSah_0_1G60130 and ATSah_0_1G70900 and ATSah_0_2G15380 and ATSah_0_2G30860 and ATSah_0_3G30240 and ATSah_0_4G14820 and ATSah_0_5G64760 and AtCg00070 and AtCg00080 and AtCg00220 and AtCg00270 and AtCg00300 and AtCg00550 and AtCg00560 and AtCg00570 and AtCg00580 and AtCg00690 and AtCg00700

887. photosystem II (PSII_h_EXP_317), EC 1.10.3.9
   2 H2O, water [chloroplast] + 4 H+, proton [chloroplast] + 4 Photon [chloroplast] + 2 Plastoquinone-9 [chloroplast] + 0.0101535 prot_G00236 [chloroplast] + 0.00851752 prot_G00247 [chloroplast] + 0.0043989 prot_G00294 [chloroplast] + 0.00585607 prot_G00357 [chloroplast] + 0.00411388 prot_G00602 [chloroplast] + 0.00354605 prot_G00645 [chloroplast] + 0.00334461 prot_G00899 [chloroplast] + 0.00747528 prot_G01087 [chloroplast] + 0.0106338 prot_G01424 [chloroplast] + 0.0170967 prot_G01606 [chloroplast] + 0.0266649 prot_G01623 [chloroplast] + 0.0033811 prot_G01673 [chloroplast] + 0.0115563 prot_G01681 [chloroplast] + 0.0144323 prot_P56761 [chloroplast] + 0.00342562 prot_P56779 [chloroplast] + 0.00150243 prot_P56781 [chloroplast] + 0.0025454 prot_P56782 [chloroplast] + 0.00239724 prot_P56790 [chloroplast] + 0.00163125 prot_P60129 [chloroplast] + 0.00139477 prot_P61839 [chloroplast] + 0.00161446 prot_P62095 [chloroplast] + 0.00152104 prot_P62100 [chloroplast] + 0.00138054 prot_P62109 [chloroplast] + 0.00172321 prot_P62113 [chloroplast] → O2, oxygen [chloroplast] + 4 H+, proton [thylakoidLumen] + 2 Plastoquinol-9 [chloroplast]
   Genes: ATSah_0_CG10340 and ATSah_0_CG10560 and ATSah_0_CG11090 and ATSah_0_CG11100 and ATSah_0_1G15510 and ATSah_0_1G42560 and ATSah_0_1G60130 and ATSah_0_1G70900 and ATSah_0_2G15380 and ATSah_0_2G30860 and ATSah_0_3G30240 and ATSah_0_4G14820 and ATSah_0_5G64760 and AtCg00070 and AtCg00080 and AtCg00220 and AtCg00270 and AtCg00300 and AtCg00550 and AtCg00560 and AtCg00570 and AtCg00580 and AtCg00690 and AtCg00700

888. photosystem II (PSII_h_EXP_318), EC 1.10.3.9
   2 H2O, water [chloroplast] + 4 H+, proton [chloroplast] + 4 Photon [chloroplast] + 2 Plastoquinone-9 [chloroplast] + 0.0101535 prot_G00236 [chloroplast] + 0.00851752 prot_G00247 [chloroplast] + 0.0043989 prot_G00294 [chloroplast] + 0.00585607 prot_G00357 [chloroplast] + 0.00411388 prot_G00602 [chloroplast] + 0.00354605 prot_G00645 [chloroplast] + 0.00334461 prot_G00899 [chloroplast] + 0.00747528 prot_G01087 [chloroplast] + 0.0106338 prot_G01424 [chloroplast] + 0.0033811 prot_G01591 [chloroplast] + 0.0170967 prot_G01606 [chloroplast] + 0.0115563 prot_G01681 [chloroplast] + 0.0266649 prot_G01737 [chloroplast] + 0.0144323 prot_P56761 [chloroplast] + 0.00342562 prot_P56779 [chloroplast] + 0.00150243 prot_P56781 [chloroplast] + 0.0025454 prot_P56782 [chloroplast] + 0.00239724 prot_P56790 [chloroplast] + 0.00163125 prot_P60129 [chloroplast] + 0.00139477 prot_P61839 [chloroplast] + 0.00161446 prot_P62095 [chloroplast] + 0.00152104 prot_P62100 [chloroplast] + 0.00138054 prot_P62109 [chloroplast] + 0.00172321 prot_P62113 [chloroplast] → O2, oxygen [chloroplast] + 4 H+, proton [thylakoidLumen] + 2 Plastoquinol-9 [chloroplast]
   Genes: ATSah_0_CG10340 and ATSah_0_CG10660 and ATSah_0_CG10990 and ATSah_0_CG11090 and ATSah_0_1G15510 and ATSah_0_1G42560 and ATSah_0_1G60130 and ATSah_0_1G70900 and ATSah_0_2G15380 and ATSah_0_2G30860 and ATSah_0_3G30240 and ATSah_0_4G14820 and ATSah_0_5G64760 and AtCg00070 and AtCg00080 and AtCg00220 and AtCg00270 and AtCg00300 and AtCg00550 and AtCg00560 and AtCg00570 and AtCg00580 and AtCg00690 and AtCg00700

889. photosystem II (PSII_h_EXP_319), EC 1.10.3.9
   2 H2O, water [chloroplast] + 4 H+, proton [chloroplast] + 4 Photon [chloroplast] + 2 Plastoquinone-9 [chloroplast] + 0.0101535 prot_G00236 [chloroplast] + 0.00851752 prot_G00247 [chloroplast] + 0.0043989 prot_G00294 [chloroplast] + 0.00585607 prot_G00357 [chloroplast] + 0.00411388 prot_G00602 [chloroplast] + 0.00354605 prot_G00645 [chloroplast] + 0.00334461 prot_G00899 [chloroplast] + 0.00747528 prot_G01087 [chloroplast] + 0.0106338 prot_G01424 [chloroplast] + 0.0170967 prot_G01637 [chloroplast] + 0.0033811 prot_G01673 [chloroplast] + 0.0115563 prot_G01681 [chloroplast] + 0.0266649 prot_G01737 [chloroplast] + 0.0144323 prot_P56761 [chloroplast] + 0.00342562 prot_P56779 [chloroplast] + 0.00150243 prot_P56781 [chloroplast] + 0.0025454 prot_P56782 [chloroplast] + 0.00239724 prot_P56790 [chloroplast] + 0.00163125 prot_P60129 [chloroplast] + 0.00139477 prot_P61839 [chloroplast] + 0.00161446 prot_P62095 [chloroplast] + 0.00152104 prot_P62100 [chloroplast] + 0.00138054 prot_P62109 [chloroplast] + 0.00172321 prot_P62113 [chloroplast] → O2, oxygen [chloroplast] + 4 H+, proton [thylakoidLumen] + 2 Plastoquinol-9 [chloroplast]
   Genes: ATSah_0_CG10340 and ATSah_0_CG10660 and ATSah_0_CG10980 and ATSah_0_CG11100 and ATSah_0_1G15510 and ATSah_0_1G42560 and ATSah_0_1G60130 and ATSah_0_1G70900 and ATSah_0_2G15380 and ATSah_0_2G30860 and ATSah_0_3G30240 and ATSah_0_4G14820 and ATSah_0_5G64760 and AtCg00070 and AtCg00080 and AtCg00220 and AtCg00270 and AtCg00300 and AtCg00550 and AtCg00560 and AtCg00570 and AtCg00580 and AtCg00690 and AtCg00700

890. photosystem II (PSII_h_EXP_32), EC 1.10.3.9
   2 H2O, water [chloroplast] + 4 H+, proton [chloroplast] + 4 Photon [chloroplast] + 2 Plastoquinone-9 [chloroplast] + 0.0101535 prot_G00236 [chloroplast] + 0.00851752 prot_G00247 [chloroplast] + 0.0043989 prot_G00294 [chloroplast] + 0.00585607 prot_G00357 [chloroplast] + 0.00411388 prot_G00602 [chloroplast] + 0.00354605 prot_G00645 [chloroplast] + 0.00334461 prot_G00899 [chloroplast] + 0.00721216 prot_G00996 [chloroplast] + 0.0106338 prot_G01424 [chloroplast] + 0.0266649 prot_G01579 [chloroplast] + 0.0170967 prot_G01606 [chloroplast] + 0.0033811 prot_G01673 [chloroplast] + 0.0118793 prot_G01693 [chloroplast] + 0.0144323 prot_P56761 [chloroplast] + 0.00342562 prot_P56779 [chloroplast] + 0.00150243 prot_P56781 [chloroplast] + 0.0025454 prot_P56782 [chloroplast] + 0.00239724 prot_P56790 [chloroplast] + 0.00163125 prot_P60129 [chloroplast] + 0.00139477 prot_P61839 [chloroplast] + 0.00161446 prot_P62095 [chloroplast] + 0.00152104 prot_P62100 [chloroplast] + 0.00138054 prot_P62109 [chloroplast] + 0.00172321 prot_P62113 [chloroplast] → O2, oxygen [chloroplast] + 4 H+, proton [thylakoidLumen] + 2 Plastoquinol-9 [chloroplast]
   Genes: ATSah_0_CG10480 and ATSah_0_CG11090 and ATSah_0_CG11100 and ATSah_0_CG11420 and ATSah_0_1G15510 and ATSah_0_1G42560 and ATSah_0_1G60130 and ATSah_0_1G70900 and ATSah_0_2G15380 and ATSah_0_2G30860 and ATSah_0_3G30240 and ATSah_0_4G29200 and ATSah_0_5G64760 and AtCg00070 and AtCg00080 and AtCg00220 and AtCg00270 and AtCg00300 and AtCg00550 and AtCg00560 and AtCg00570 and AtCg00580 and AtCg00690 and AtCg00700

891. photosystem II (PSII_h_EXP_320), EC 1.10.3.9
   2 H2O, water [chloroplast] + 4 H+, proton [chloroplast] + 4 Photon [chloroplast] + 2 Plastoquinone-9 [chloroplast] + 0.0101535 prot_G00236 [chloroplast] + 0.00851752 prot_G00247 [chloroplast] + 0.0043989 prot_G00294 [chloroplast] + 0.00585607 prot_G00357 [chloroplast] + 0.00411388 prot_G00602 [chloroplast] + 0.00354605 prot_G00645 [chloroplast] + 0.00334461 prot_G00899 [chloroplast] + 0.00747528 prot_G01087 [chloroplast] + 0.0106338 prot_G01424 [chloroplast] + 0.0033811 prot_G01591 [chloroplast] + 0.0170967 prot_G01606 [chloroplast] + 0.0115563 prot_G01681 [chloroplast] + 0.0266649 prot_G01722 [chloroplast] + 0.0144323 prot_P56761 [chloroplast] + 0.00342562 prot_P56779 [chloroplast] + 0.00150243 prot_P56781 [chloroplast] + 0.0025454 prot_P56782 [chloroplast] + 0.00239724 prot_P56790 [chloroplast] + 0.00163125 prot_P60129 [chloroplast] + 0.00139477 prot_P61839 [chloroplast] + 0.00161446 prot_P62095 [chloroplast] + 0.00152104 prot_P62100 [chloroplast] + 0.00138054 prot_P62109 [chloroplast] + 0.00172321 prot_P62113 [chloroplast] → O2, oxygen [chloroplast] + 4 H+, proton [thylakoidLumen] + 2 Plastoquinol-9 [chloroplast]
   Genes: ATSah_0_CG10340 and ATSah_0_CG10620 and ATSah_0_CG10990 and ATSah_0_CG11090 and ATSah_0_1G15510 and ATSah_0_1G42560 and ATSah_0_1G60130 and ATSah_0_1G70900 and ATSah_0_2G15380 and ATSah_0_2G30860 and ATSah_0_3G30240 and ATSah_0_4G14820 and ATSah_0_5G64760 and AtCg00070 and AtCg00080 and AtCg00220 and AtCg00270 and AtCg00300 and AtCg00550 and AtCg00560 and AtCg00570 and AtCg00580 and AtCg00690 and AtCg00700

892. photosystem II (PSII_h_EXP_321), EC 1.10.3.9
   2 H2O, water [chloroplast] + 4 H+, proton [chloroplast] + 4 Photon [chloroplast] + 2 Plastoquinone-9 [chloroplast] + 0.0101535 prot_G00236 [chloroplast] + 0.00851752 prot_G00247 [chloroplast] + 0.0043989 prot_G00294 [chloroplast] + 0.00585607 prot_G00357 [chloroplast] + 0.00411388 prot_G00602 [chloroplast] + 0.00354605 prot_G00645 [chloroplast] + 0.00334461 prot_G00899 [chloroplast] + 0.00747528 prot_G01087 [chloroplast] + 0.0106338 prot_G01424 [chloroplast] + 0.0170967 prot_G01637 [chloroplast] + 0.0033811 prot_G01673 [chloroplast] + 0.0115563 prot_G01681 [chloroplast] + 0.0266649 prot_G01722 [chloroplast] + 0.0144323 prot_P56761 [chloroplast] + 0.00342562 prot_P56779 [chloroplast] + 0.00150243 prot_P56781 [chloroplast] + 0.0025454 prot_P56782 [chloroplast] + 0.00239724 prot_P56790 [chloroplast] + 0.00163125 prot_P60129 [chloroplast] + 0.00139477 prot_P61839 [chloroplast] + 0.00161446 prot_P62095 [chloroplast] + 0.00152104 prot_P62100 [chloroplast] + 0.00138054 prot_P62109 [chloroplast] + 0.00172321 prot_P62113 [chloroplast] → O2, oxygen [chloroplast] + 4 H+, proton [thylakoidLumen] + 2 Plastoquinol-9 [chloroplast]
   Genes: ATSah_0_CG10340 and ATSah_0_CG10620 and ATSah_0_CG10980 and ATSah_0_CG11100 and ATSah_0_1G15510 and ATSah_0_1G42560 and ATSah_0_1G60130 and ATSah_0_1G70900 and ATSah_0_2G15380 and ATSah_0_2G30860 and ATSah_0_3G30240 and ATSah_0_4G14820 and ATSah_0_5G64760 and AtCg00070 and AtCg00080 and AtCg00220 and AtCg00270 and AtCg00300 and AtCg00550 and AtCg00560 and AtCg00570 and AtCg00580 and AtCg00690 and AtCg00700

893. photosystem II (PSII_h_EXP_322), EC 1.10.3.9
   2 H2O, water [chloroplast] + 4 H+, proton [chloroplast] + 4 Photon [chloroplast] + 2 Plastoquinone-9 [chloroplast] + 0.0101535 prot_G00236 [chloroplast] + 0.00851752 prot_G00247 [chloroplast] + 0.0043989 prot_G00294 [chloroplast] + 0.00585607 prot_G00357 [chloroplast] + 0.00411388 prot_G00602 [chloroplast] + 0.00354605 prot_G00645 [chloroplast] + 0.00334461 prot_G00899 [chloroplast] + 0.00747528 prot_G01087 [chloroplast] + 0.0106338 prot_G01424 [chloroplast] + 0.0266649 prot_G01579 [chloroplast] + 0.0170967 prot_G01606 [chloroplast] + 0.0033811 prot_G01673 [chloroplast] + 0.0115563 prot_G01681 [chloroplast] + 0.0144323 prot_P56761 [chloroplast] + 0.00342562 prot_P56779 [chloroplast] + 0.00150243 prot_P56781 [chloroplast] + 0.0025454 prot_P56782 [chloroplast] + 0.00239724 prot_P56790 [chloroplast] + 0.00163125 prot_P60129 [chloroplast] + 0.00139477 prot_P61839 [chloroplast] + 0.00161446 prot_P62095 [chloroplast] + 0.00152104 prot_P62100 [chloroplast] + 0.00138054 prot_P62109 [chloroplast] + 0.00172321 prot_P62113 [chloroplast] → O2, oxygen [chloroplast] + 4 H+, proton [thylakoidLumen] + 2 Plastoquinol-9 [chloroplast]
   Genes: ATSah_0_CG10340 and ATSah_0_CG10480 and ATSah_0_CG11090 and ATSah_0_CG11100 and ATSah_0_1G15510 and ATSah_0_1G42560 and ATSah_0_1G60130 and ATSah_0_1G70900 and ATSah_0_2G15380 and ATSah_0_2G30860 and ATSah_0_3G30240 and ATSah_0_4G14820 and ATSah_0_5G64760 and AtCg00070 and AtCg00080 and AtCg00220 and AtCg00270 and AtCg00300 and AtCg00550 and AtCg00560 and AtCg00570 and AtCg00580 and AtCg00690 and AtCg00700

894. photosystem II (PSII_h_EXP_323), EC 1.10.3.9
   2 H2O, water [chloroplast] + 4 H+, proton [chloroplast] + 4 Photon [chloroplast] + 2 Plastoquinone-9 [chloroplast] + 0.0101535 prot_G00236 [chloroplast] + 0.00851752 prot_G00247 [chloroplast] + 0.0043989 prot_G00294 [chloroplast] + 0.00585607 prot_G00357 [chloroplast] + 0.00411388 prot_G00602 [chloroplast] + 0.00354605 prot_G00645 [chloroplast] + 0.00334461 prot_G00899 [chloroplast] + 0.00747528 prot_G01087 [chloroplast] + 0.0106338 prot_G01424 [chloroplast] + 0.0170967 prot_G01606 [chloroplast] + 0.0118793 prot_G01662 [chloroplast] + 0.0033811 prot_G01673 [chloroplast] + 0.0266649 prot_G01737 [chloroplast] + 0.0144323 prot_P56761 [chloroplast] + 0.00342562 prot_P56779 [chloroplast] + 0.00150243 prot_P56781 [chloroplast] + 0.0025454 prot_P56782 [chloroplast] + 0.00239724 prot_P56790 [chloroplast] + 0.00163125 prot_P60129 [chloroplast] + 0.00139477 prot_P61839 [chloroplast] + 0.00161446 prot_P62095 [chloroplast] + 0.00152104 prot_P62100 [chloroplast] + 0.00138054 prot_P62109 [chloroplast] + 0.00172321 prot_P62113 [chloroplast] → O2, oxygen [chloroplast] + 4 H+, proton [thylakoidLumen] + 2 Plastoquinol-9 [chloroplast]
   Genes: ATSah_0_CG10150 and ATSah_0_CG10660 and ATSah_0_CG11090 and ATSah_0_CG11100 and ATSah_0_1G15510 and ATSah_0_1G42560 and ATSah_0_1G60130 and ATSah_0_1G70900 and ATSah_0_2G15380 and ATSah_0_2G30860 and ATSah_0_3G30240 and ATSah_0_4G14820 and ATSah_0_5G64760 and AtCg00070 and AtCg00080 and AtCg00220 and AtCg00270 and AtCg00300 and AtCg00550 and AtCg00560 and AtCg00570 and AtCg00580 and AtCg00690 and AtCg00700

895. photosystem II (PSII_h_EXP_324), EC 1.10.3.9
   2 H2O, water [chloroplast] + 4 H+, proton [chloroplast] + 4 Photon [chloroplast] + 2 Plastoquinone-9 [chloroplast] + 0.0101535 prot_G00236 [chloroplast] + 0.00851752 prot_G00247 [chloroplast] + 0.0043989 prot_G00294 [chloroplast] + 0.00585607 prot_G00357 [chloroplast] + 0.00411388 prot_G00602 [chloroplast] + 0.00354605 prot_G00645 [chloroplast] + 0.00334461 prot_G00899 [chloroplast] + 0.00747528 prot_G01087 [chloroplast] + 0.0106338 prot_G01424 [chloroplast] + 0.0170967 prot_G01606 [chloroplast] + 0.0115563 prot_G01681 [chloroplast] + 0.0033811 prot_G01701 [chloroplast] + 0.0266649 prot_G01737 [chloroplast] + 0.0144323 prot_P56761 [chloroplast] + 0.00342562 prot_P56779 [chloroplast] + 0.00150243 prot_P56781 [chloroplast] + 0.0025454 prot_P56782 [chloroplast] + 0.00239724 prot_P56790 [chloroplast] + 0.00163125 prot_P60129 [chloroplast] + 0.00139477 prot_P61839 [chloroplast] + 0.00161446 prot_P62095 [chloroplast] + 0.00152104 prot_P62100 [chloroplast] + 0.00138054 prot_P62109 [chloroplast] + 0.00172321 prot_P62113 [chloroplast] → O2, oxygen [chloroplast] + 4 H+, proton [thylakoidLumen] + 2 Plastoquinol-9 [chloroplast]
   Genes: ATSah_0_CG10340 and ATSah_0_CG10660 and ATSah_0_CG10890 and ATSah_0_CG11090 and ATSah_0_1G15510 and ATSah_0_1G42560 and ATSah_0_1G60130 and ATSah_0_1G70900 and ATSah_0_2G15380 and ATSah_0_2G30860 and ATSah_0_3G30240 and ATSah_0_4G14820 and ATSah_0_5G64760 and AtCg00070 and AtCg00080 and AtCg00220 and AtCg00270 and AtCg00300 and AtCg00550 and AtCg00560 and AtCg00570 and AtCg00580 and AtCg00690 and AtCg00700

896. photosystem II (PSII_h_EXP_325), EC 1.10.3.9
   2 H2O, water [chloroplast] + 4 H+, proton [chloroplast] + 4 Photon [chloroplast] + 2 Plastoquinone-9 [chloroplast] + 0.0101535 prot_G00236 [chloroplast] + 0.00851752 prot_G00247 [chloroplast] + 0.0043989 prot_G00294 [chloroplast] + 0.00585607 prot_G00357 [chloroplast] + 0.00411388 prot_G00602 [chloroplast] + 0.00354605 prot_G00645 [chloroplast] + 0.00334461 prot_G00899 [chloroplast] + 0.00747528 prot_G01087 [chloroplast] + 0.0106338 prot_G01424 [chloroplast] + 0.0033811 prot_G01673 [chloroplast] + 0.0115563 prot_G01681 [chloroplast] + 0.0170967 prot_G01712 [chloroplast] + 0.0266649 prot_G01737 [chloroplast] + 0.0144323 prot_P56761 [chloroplast] + 0.00342562 prot_P56779 [chloroplast] + 0.00150243 prot_P56781 [chloroplast] + 0.0025454 prot_P56782 [chloroplast] + 0.00239724 prot_P56790 [chloroplast] + 0.00163125 prot_P60129 [chloroplast] + 0.00139477 prot_P61839 [chloroplast] + 0.00161446 prot_P62095 [chloroplast] + 0.00152104 prot_P62100 [chloroplast] + 0.00138054 prot_P62109 [chloroplast] + 0.00172321 prot_P62113 [chloroplast] → O2, oxygen [chloroplast] + 4 H+, proton [thylakoidLumen] + 2 Plastoquinol-9 [chloroplast]
   Genes: ATSah_0_CG10340 and ATSah_0_CG10660 and ATSah_0_CG10880 and ATSah_0_CG11100 and ATSah_0_1G15510 and ATSah_0_1G42560 and ATSah_0_1G60130 and ATSah_0_1G70900 and ATSah_0_2G15380 and ATSah_0_2G30860 and ATSah_0_3G30240 and ATSah_0_4G14820 and ATSah_0_5G64760 and AtCg00070 and AtCg00080 and AtCg00220 and AtCg00270 and AtCg00300 and AtCg00550 and AtCg00560 and AtCg00570 and AtCg00580 and AtCg00690 and AtCg00700

897. photosystem II (PSII_h_EXP_326), EC 1.10.3.9
   2 H2O, water [chloroplast] + 4 H+, proton [chloroplast] + 4 Photon [chloroplast] + 2 Plastoquinone-9 [chloroplast] + 0.0101535 prot_G00236 [chloroplast] + 0.00851752 prot_G00247 [chloroplast] + 0.0043989 prot_G00294 [chloroplast] + 0.00585607 prot_G00357 [chloroplast] + 0.00411388 prot_G00602 [chloroplast] + 0.00354605 prot_G00645 [chloroplast] + 0.00334461 prot_G00899 [chloroplast] + 0.00747528 prot_G01087 [chloroplast] + 0.0106338 prot_G01424 [chloroplast] + 0.0033811 prot_G01591 [chloroplast] + 0.0170967 prot_G01606 [chloroplast] + 0.0266649 prot_G01623 [chloroplast] + 0.0115563 prot_G01681 [chloroplast] + 0.0144323 prot_P56761 [chloroplast] + 0.00342562 prot_P56779 [chloroplast] + 0.00150243 prot_P56781 [chloroplast] + 0.0025454 prot_P56782 [chloroplast] + 0.00239724 prot_P56790 [chloroplast] + 0.00163125 prot_P60129 [chloroplast] + 0.00139477 prot_P61839 [chloroplast] + 0.00161446 prot_P62095 [chloroplast] + 0.00152104 prot_P62100 [chloroplast] + 0.00138054 prot_P62109 [chloroplast] + 0.00172321 prot_P62113 [chloroplast] → O2, oxygen [chloroplast] + 4 H+, proton [thylakoidLumen] + 2 Plastoquinol-9 [chloroplast]
   Genes: ATSah_0_CG10340 and ATSah_0_CG10560 and ATSah_0_CG10990 and ATSah_0_CG11090 and ATSah_0_1G15510 and ATSah_0_1G42560 and ATSah_0_1G60130 and ATSah_0_1G70900 and ATSah_0_2G15380 and ATSah_0_2G30860 and ATSah_0_3G30240 and ATSah_0_4G14820 and ATSah_0_5G64760 and AtCg00070 and AtCg00080 and AtCg00220 and AtCg00270 and AtCg00300 and AtCg00550 and AtCg00560 and AtCg00570 and AtCg00580 and AtCg00690 and AtCg00700

898. photosystem II (PSII_h_EXP_327), EC 1.10.3.9
   2 H2O, water [chloroplast] + 4 H+, proton [chloroplast] + 4 Photon [chloroplast] + 2 Plastoquinone-9 [chloroplast] + 0.0101535 prot_G00236 [chloroplast] + 0.00851752 prot_G00247 [chloroplast] + 0.0043989 prot_G00294 [chloroplast] + 0.00585607 prot_G00357 [chloroplast] + 0.00411388 prot_G00602 [chloroplast] + 0.00354605 prot_G00645 [chloroplast] + 0.00334461 prot_G00899 [chloroplast] + 0.00747528 prot_G01087 [chloroplast] + 0.0106338 prot_G01424 [chloroplast] + 0.0266649 prot_G01623 [chloroplast] + 0.0170967 prot_G01637 [chloroplast] + 0.0033811 prot_G01673 [chloroplast] + 0.0115563 prot_G01681 [chloroplast] + 0.0144323 prot_P56761 [chloroplast] + 0.00342562 prot_P56779 [chloroplast] + 0.00150243 prot_P56781 [chloroplast] + 0.0025454 prot_P56782 [chloroplast] + 0.00239724 prot_P56790 [chloroplast] + 0.00163125 prot_P60129 [chloroplast] + 0.00139477 prot_P61839 [chloroplast] + 0.00161446 prot_P62095 [chloroplast] + 0.00152104 prot_P62100 [chloroplast] + 0.00138054 prot_P62109 [chloroplast] + 0.00172321 prot_P62113 [chloroplast] → O2, oxygen [chloroplast] + 4 H+, proton [thylakoidLumen] + 2 Plastoquinol-9 [chloroplast]
   Genes: ATSah_0_CG10340 and ATSah_0_CG10560 and ATSah_0_CG10980 and ATSah_0_CG11100 and ATSah_0_1G15510 and ATSah_0_1G42560 and ATSah_0_1G60130 and ATSah_0_1G70900 and ATSah_0_2G15380 and ATSah_0_2G30860 and ATSah_0_3G30240 and ATSah_0_4G14820 and ATSah_0_5G64760 and AtCg00070 and AtCg00080 and AtCg00220 and AtCg00270 and AtCg00300 and AtCg00550 and AtCg00560 and AtCg00570 and AtCg00580 and AtCg00690 and AtCg00700

899. photosystem II (PSII_h_EXP_328), EC 1.10.3.9
   2 H2O, water [chloroplast] + 4 H+, proton [chloroplast] + 4 Photon [chloroplast] + 2 Plastoquinone-9 [chloroplast] + 0.0101535 prot_G00236 [chloroplast] + 0.00851752 prot_G00247 [chloroplast] + 0.0043989 prot_G00294 [chloroplast] + 0.00585607 prot_G00357 [chloroplast] + 0.00411388 prot_G00602 [chloroplast] + 0.00354605 prot_G00645 [chloroplast] + 0.00334461 prot_G00899 [chloroplast] + 0.00747528 prot_G01087 [chloroplast] + 0.0106338 prot_G01424 [chloroplast] + 0.0033811 prot_G01591 [chloroplast] + 0.0170967 prot_G01637 [chloroplast] + 0.0115563 prot_G01681 [chloroplast] + 0.0266649 prot_G01737 [chloroplast] + 0.0144323 prot_P56761 [chloroplast] + 0.00342562 prot_P56779 [chloroplast] + 0.00150243 prot_P56781 [chloroplast] + 0.0025454 prot_P56782 [chloroplast] + 0.00239724 prot_P56790 [chloroplast] + 0.00163125 prot_P60129 [chloroplast] + 0.00139477 prot_P61839 [chloroplast] + 0.00161446 prot_P62095 [chloroplast] + 0.00152104 prot_P62100 [chloroplast] + 0.00138054 prot_P62109 [chloroplast] + 0.00172321 prot_P62113 [chloroplast] → O2, oxygen [chloroplast] + 4 H+, proton [thylakoidLumen] + 2 Plastoquinol-9 [chloroplast]
   Genes: ATSah_0_CG10340 and ATSah_0_CG10660 and ATSah_0_CG10980 and ATSah_0_CG10990 and ATSah_0_1G15510 and ATSah_0_1G42560 and ATSah_0_1G60130 and ATSah_0_1G70900 and ATSah_0_2G15380 and ATSah_0_2G30860 and ATSah_0_3G30240 and ATSah_0_4G14820 and ATSah_0_5G64760 and AtCg00070 and AtCg00080 and AtCg00220 and AtCg00270 and AtCg00300 and AtCg00550 and AtCg00560 and AtCg00570 and AtCg00580 and AtCg00690 and AtCg00700

900. photosystem II (PSII_h_EXP_329), EC 1.10.3.9
   2 H2O, water [chloroplast] + 4 H+, proton [chloroplast] + 4 Photon [chloroplast] + 2 Plastoquinone-9 [chloroplast] + 0.0101535 prot_G00236 [chloroplast] + 0.00851752 prot_G00247 [chloroplast] + 0.0043989 prot_G00294 [chloroplast] + 0.00585607 prot_G00357 [chloroplast] + 0.00411388 prot_G00602 [chloroplast] + 0.00354605 prot_G00645 [chloroplast] + 0.00334461 prot_G00899 [chloroplast] + 0.00747528 prot_G01087 [chloroplast] + 0.0106338 prot_G01424 [chloroplast] + 0.0170967 prot_G01606 [chloroplast] + 0.0118793 prot_G01662 [chloroplast] + 0.0033811 prot_G01673 [chloroplast] + 0.0266649 prot_G01722 [chloroplast] + 0.0144323 prot_P56761 [chloroplast] + 0.00342562 prot_P56779 [chloroplast] + 0.00150243 prot_P56781 [chloroplast] + 0.0025454 prot_P56782 [chloroplast] + 0.00239724 prot_P56790 [chloroplast] + 0.00163125 prot_P60129 [chloroplast] + 0.00139477 prot_P61839 [chloroplast] + 0.00161446 prot_P62095 [chloroplast] + 0.00152104 prot_P62100 [chloroplast] + 0.00138054 prot_P62109 [chloroplast] + 0.00172321 prot_P62113 [chloroplast] → O2, oxygen [chloroplast] + 4 H+, proton [thylakoidLumen] + 2 Plastoquinol-9 [chloroplast]
   Genes: ATSah_0_CG10150 and ATSah_0_CG10620 and ATSah_0_CG11090 and ATSah_0_CG11100 and ATSah_0_1G15510 and ATSah_0_1G42560 and ATSah_0_1G60130 and ATSah_0_1G70900 and ATSah_0_2G15380 and ATSah_0_2G30860 and ATSah_0_3G30240 and ATSah_0_4G14820 and ATSah_0_5G64760 and AtCg00070 and AtCg00080 and AtCg00220 and AtCg00270 and AtCg00300 and AtCg00550 and AtCg00560 and AtCg00570 and AtCg00580 and AtCg00690 and AtCg00700

901. photosystem II (PSII_h_EXP_33), EC 1.10.3.9
   2 H2O, water [chloroplast] + 4 H+, proton [chloroplast] + 4 Photon [chloroplast] + 2 Plastoquinone-9 [chloroplast] + 0.0101535 prot_G00236 [chloroplast] + 0.00851752 prot_G00247 [chloroplast] + 0.0043989 prot_G00294 [chloroplast] + 0.00585607 prot_G00357 [chloroplast] + 0.00411388 prot_G00602 [chloroplast] + 0.00354605 prot_G00645 [chloroplast] + 0.00334461 prot_G00899 [chloroplast] + 0.00721216 prot_G00996 [chloroplast] + 0.0106338 prot_G01424 [chloroplast] + 0.0266649 prot_G01579 [chloroplast] + 0.0170967 prot_G01606 [chloroplast] + 0.0033811 prot_G01701 [chloroplast] + 0.0118793 prot_G01719 [chloroplast] + 0.0144323 prot_P56761 [chloroplast] + 0.00342562 prot_P56779 [chloroplast] + 0.00150243 prot_P56781 [chloroplast] + 0.0025454 prot_P56782 [chloroplast] + 0.00239724 prot_P56790 [chloroplast] + 0.00163125 prot_P60129 [chloroplast] + 0.00139477 prot_P61839 [chloroplast] + 0.00161446 prot_P62095 [chloroplast] + 0.00152104 prot_P62100 [chloroplast] + 0.00138054 prot_P62109 [chloroplast] + 0.00172321 prot_P62113 [chloroplast] → O2, oxygen [chloroplast] + 4 H+, proton [thylakoidLumen] + 2 Plastoquinol-9 [chloroplast]
   Genes: ATSah_0_CG10480 and ATSah_0_CG10890 and ATSah_0_CG11090 and ATSah_0_CG11620 and ATSah_0_1G15510 and ATSah_0_1G42560 and ATSah_0_1G60130 and ATSah_0_1G70900 and ATSah_0_2G15380 and ATSah_0_2G30860 and ATSah_0_3G30240 and ATSah_0_4G29200 and ATSah_0_5G64760 and AtCg00070 and AtCg00080 and AtCg00220 and AtCg00270 and AtCg00300 and AtCg00550 and AtCg00560 and AtCg00570 and AtCg00580 and AtCg00690 and AtCg00700

902. photosystem II (PSII_h_EXP_330), EC 1.10.3.9
   2 H2O, water [chloroplast] + 4 H+, proton [chloroplast] + 4 Photon [chloroplast] + 2 Plastoquinone-9 [chloroplast] + 0.0101535 prot_G00236 [chloroplast] + 0.00851752 prot_G00247 [chloroplast] + 0.0043989 prot_G00294 [chloroplast] + 0.00585607 prot_G00357 [chloroplast] + 0.00411388 prot_G00602 [chloroplast] + 0.00354605 prot_G00645 [chloroplast] + 0.00334461 prot_G00899 [chloroplast] + 0.00747528 prot_G01087 [chloroplast] + 0.0106338 prot_G01424 [chloroplast] + 0.0170967 prot_G01606 [chloroplast] + 0.0115563 prot_G01681 [chloroplast] + 0.0033811 prot_G01701 [chloroplast] + 0.0266649 prot_G01722 [chloroplast] + 0.0144323 prot_P56761 [chloroplast] + 0.00342562 prot_P56779 [chloroplast] + 0.00150243 prot_P56781 [chloroplast] + 0.0025454 prot_P56782 [chloroplast] + 0.00239724 prot_P56790 [chloroplast] + 0.00163125 prot_P60129 [chloroplast] + 0.00139477 prot_P61839 [chloroplast] + 0.00161446 prot_P62095 [chloroplast] + 0.00152104 prot_P62100 [chloroplast] + 0.00138054 prot_P62109 [chloroplast] + 0.00172321 prot_P62113 [chloroplast] → O2, oxygen [chloroplast] + 4 H+, proton [thylakoidLumen] + 2 Plastoquinol-9 [chloroplast]
   Genes: ATSah_0_CG10340 and ATSah_0_CG10620 and ATSah_0_CG10890 and ATSah_0_CG11090 and ATSah_0_1G15510 and ATSah_0_1G42560 and ATSah_0_1G60130 and ATSah_0_1G70900 and ATSah_0_2G15380 and ATSah_0_2G30860 and ATSah_0_3G30240 and ATSah_0_4G14820 and ATSah_0_5G64760 and AtCg00070 and AtCg00080 and AtCg00220 and AtCg00270 and AtCg00300 and AtCg00550 and AtCg00560 and AtCg00570 and AtCg00580 and AtCg00690 and AtCg00700

903. photosystem II (PSII_h_EXP_331), EC 1.10.3.9
   2 H2O, water [chloroplast] + 4 H+, proton [chloroplast] + 4 Photon [chloroplast] + 2 Plastoquinone-9 [chloroplast] + 0.0101535 prot_G00236 [chloroplast] + 0.00851752 prot_G00247 [chloroplast] + 0.0043989 prot_G00294 [chloroplast] + 0.00585607 prot_G00357 [chloroplast] + 0.00411388 prot_G00602 [chloroplast] + 0.00354605 prot_G00645 [chloroplast] + 0.00334461 prot_G00899 [chloroplast] + 0.00747528 prot_G01087 [chloroplast] + 0.0106338 prot_G01424 [chloroplast] + 0.0033811 prot_G01673 [chloroplast] + 0.0115563 prot_G01681 [chloroplast] + 0.0170967 prot_G01712 [chloroplast] + 0.0266649 prot_G01722 [chloroplast] + 0.0144323 prot_P56761 [chloroplast] + 0.00342562 prot_P56779 [chloroplast] + 0.00150243 prot_P56781 [chloroplast] + 0.0025454 prot_P56782 [chloroplast] + 0.00239724 prot_P56790 [chloroplast] + 0.00163125 prot_P60129 [chloroplast] + 0.00139477 prot_P61839 [chloroplast] + 0.00161446 prot_P62095 [chloroplast] + 0.00152104 prot_P62100 [chloroplast] + 0.00138054 prot_P62109 [chloroplast] + 0.00172321 prot_P62113 [chloroplast] → O2, oxygen [chloroplast] + 4 H+, proton [thylakoidLumen] + 2 Plastoquinol-9 [chloroplast]
   Genes: ATSah_0_CG10340 and ATSah_0_CG10620 and ATSah_0_CG10880 and ATSah_0_CG11100 and ATSah_0_1G15510 and ATSah_0_1G42560 and ATSah_0_1G60130 and ATSah_0_1G70900 and ATSah_0_2G15380 and ATSah_0_2G30860 and ATSah_0_3G30240 and ATSah_0_4G14820 and ATSah_0_5G64760 and AtCg00070 and AtCg00080 and AtCg00220 and AtCg00270 and AtCg00300 and AtCg00550 and AtCg00560 and AtCg00570 and AtCg00580 and AtCg00690 and AtCg00700

904. photosystem II (PSII_h_EXP_332), EC 1.10.3.9
   2 H2O, water [chloroplast] + 4 H+, proton [chloroplast] + 4 Photon [chloroplast] + 2 Plastoquinone-9 [chloroplast] + 0.0101535 prot_G00236 [chloroplast] + 0.00851752 prot_G00247 [chloroplast] + 0.0043989 prot_G00294 [chloroplast] + 0.00585607 prot_G00357 [chloroplast] + 0.00411388 prot_G00602 [chloroplast] + 0.00354605 prot_G00645 [chloroplast] + 0.00334461 prot_G00899 [chloroplast] + 0.00747528 prot_G01087 [chloroplast] + 0.0106338 prot_G01424 [chloroplast] + 0.0033811 prot_G01591 [chloroplast] + 0.0170967 prot_G01637 [chloroplast] + 0.0115563 prot_G01681 [chloroplast] + 0.0266649 prot_G01722 [chloroplast] + 0.0144323 prot_P56761 [chloroplast] + 0.00342562 prot_P56779 [chloroplast] + 0.00150243 prot_P56781 [chloroplast] + 0.0025454 prot_P56782 [chloroplast] + 0.00239724 prot_P56790 [chloroplast] + 0.00163125 prot_P60129 [chloroplast] + 0.00139477 prot_P61839 [chloroplast] + 0.00161446 prot_P62095 [chloroplast] + 0.00152104 prot_P62100 [chloroplast] + 0.00138054 prot_P62109 [chloroplast] + 0.00172321 prot_P62113 [chloroplast] → O2, oxygen [chloroplast] + 4 H+, proton [thylakoidLumen] + 2 Plastoquinol-9 [chloroplast]
   Genes: ATSah_0_CG10340 and ATSah_0_CG10620 and ATSah_0_CG10980 and ATSah_0_CG10990 and ATSah_0_1G15510 and ATSah_0_1G42560 and ATSah_0_1G60130 and ATSah_0_1G70900 and ATSah_0_2G15380 and ATSah_0_2G30860 and ATSah_0_3G30240 and ATSah_0_4G14820 and ATSah_0_5G64760 and AtCg00070 and AtCg00080 and AtCg00220 and AtCg00270 and AtCg00300 and AtCg00550 and AtCg00560 and AtCg00570 and AtCg00580 and AtCg00690 and AtCg00700

905. photosystem II (PSII_h_EXP_333), EC 1.10.3.9
   2 H2O, water [chloroplast] + 4 H+, proton [chloroplast] + 4 Photon [chloroplast] + 2 Plastoquinone-9 [chloroplast] + 0.0101535 prot_G00236 [chloroplast] + 0.00851752 prot_G00247 [chloroplast] + 0.0043989 prot_G00294 [chloroplast] + 0.00585607 prot_G00357 [chloroplast] + 0.00411388 prot_G00602 [chloroplast] + 0.00354605 prot_G00645 [chloroplast] + 0.00334461 prot_G00899 [chloroplast] + 0.00747528 prot_G01087 [chloroplast] + 0.0106338 prot_G01424 [chloroplast] + 0.0266649 prot_G01579 [chloroplast] + 0.0033811 prot_G01591 [chloroplast] + 0.0170967 prot_G01606 [chloroplast] + 0.0115563 prot_G01681 [chloroplast] + 0.0144323 prot_P56761 [chloroplast] + 0.00342562 prot_P56779 [chloroplast] + 0.00150243 prot_P56781 [chloroplast] + 0.0025454 prot_P56782 [chloroplast] + 0.00239724 prot_P56790 [chloroplast] + 0.00163125 prot_P60129 [chloroplast] + 0.00139477 prot_P61839 [chloroplast] + 0.00161446 prot_P62095 [chloroplast] + 0.00152104 prot_P62100 [chloroplast] + 0.00138054 prot_P62109 [chloroplast] + 0.00172321 prot_P62113 [chloroplast] → O2, oxygen [chloroplast] + 4 H+, proton [thylakoidLumen] + 2 Plastoquinol-9 [chloroplast]
   Genes: ATSah_0_CG10340 and ATSah_0_CG10480 and ATSah_0_CG10990 and ATSah_0_CG11090 and ATSah_0_1G15510 and ATSah_0_1G42560 and ATSah_0_1G60130 and ATSah_0_1G70900 and ATSah_0_2G15380 and ATSah_0_2G30860 and ATSah_0_3G30240 and ATSah_0_4G14820 and ATSah_0_5G64760 and AtCg00070 and AtCg00080 and AtCg00220 and AtCg00270 and AtCg00300 and AtCg00550 and AtCg00560 and AtCg00570 and AtCg00580 and AtCg00690 and AtCg00700

906. photosystem II (PSII_h_EXP_334), EC 1.10.3.9
   2 H2O, water [chloroplast] + 4 H+, proton [chloroplast] + 4 Photon [chloroplast] + 2 Plastoquinone-9 [chloroplast] + 0.0101535 prot_G00236 [chloroplast] + 0.00851752 prot_G00247 [chloroplast] + 0.0043989 prot_G00294 [chloroplast] + 0.00585607 prot_G00357 [chloroplast] + 0.00411388 prot_G00602 [chloroplast] + 0.00354605 prot_G00645 [chloroplast] + 0.00334461 prot_G00899 [chloroplast] + 0.00747528 prot_G01087 [chloroplast] + 0.0106338 prot_G01424 [chloroplast] + 0.0266649 prot_G01579 [chloroplast] + 0.0170967 prot_G01637 [chloroplast] + 0.0033811 prot_G01673 [chloroplast] + 0.0115563 prot_G01681 [chloroplast] + 0.0144323 prot_P56761 [chloroplast] + 0.00342562 prot_P56779 [chloroplast] + 0.00150243 prot_P56781 [chloroplast] + 0.0025454 prot_P56782 [chloroplast] + 0.00239724 prot_P56790 [chloroplast] + 0.00163125 prot_P60129 [chloroplast] + 0.00139477 prot_P61839 [chloroplast] + 0.00161446 prot_P62095 [chloroplast] + 0.00152104 prot_P62100 [chloroplast] + 0.00138054 prot_P62109 [chloroplast] + 0.00172321 prot_P62113 [chloroplast] → O2, oxygen [chloroplast] + 4 H+, proton [thylakoidLumen] + 2 Plastoquinol-9 [chloroplast]
   Genes: ATSah_0_CG10340 and ATSah_0_CG10480 and ATSah_0_CG10980 and ATSah_0_CG11100 and ATSah_0_1G15510 and ATSah_0_1G42560 and ATSah_0_1G60130 and ATSah_0_1G70900 and ATSah_0_2G15380 and ATSah_0_2G30860 and ATSah_0_3G30240 and ATSah_0_4G14820 and ATSah_0_5G64760 and AtCg00070 and AtCg00080 and AtCg00220 and AtCg00270 and AtCg00300 and AtCg00550 and AtCg00560 and AtCg00570 and AtCg00580 and AtCg00690 and AtCg00700

907. photosystem II (PSII_h_EXP_335), EC 1.10.3.9
   2 H2O, water [chloroplast] + 4 H+, proton [chloroplast] + 4 Photon [chloroplast] + 2 Plastoquinone-9 [chloroplast] + 0.0101535 prot_G00236 [chloroplast] + 0.00851752 prot_G00247 [chloroplast] + 0.0043989 prot_G00294 [chloroplast] + 0.00585607 prot_G00357 [chloroplast] + 0.00411388 prot_G00602 [chloroplast] + 0.00354605 prot_G00645 [chloroplast] + 0.00334461 prot_G00899 [chloroplast] + 0.00747528 prot_G01087 [chloroplast] + 0.0106338 prot_G01424 [chloroplast] + 0.0170967 prot_G01606 [chloroplast] + 0.0266649 prot_G01623 [chloroplast] + 0.0118793 prot_G01662 [chloroplast] + 0.0033811 prot_G01673 [chloroplast] + 0.0144323 prot_P56761 [chloroplast] + 0.00342562 prot_P56779 [chloroplast] + 0.00150243 prot_P56781 [chloroplast] + 0.0025454 prot_P56782 [chloroplast] + 0.00239724 prot_P56790 [chloroplast] + 0.00163125 prot_P60129 [chloroplast] + 0.00139477 prot_P61839 [chloroplast] + 0.00161446 prot_P62095 [chloroplast] + 0.00152104 prot_P62100 [chloroplast] + 0.00138054 prot_P62109 [chloroplast] + 0.00172321 prot_P62113 [chloroplast] → O2, oxygen [chloroplast] + 4 H+, proton [thylakoidLumen] + 2 Plastoquinol-9 [chloroplast]
   Genes: ATSah_0_CG10150 and ATSah_0_CG10560 and ATSah_0_CG11090 and ATSah_0_CG11100 and ATSah_0_1G15510 and ATSah_0_1G42560 and ATSah_0_1G60130 and ATSah_0_1G70900 and ATSah_0_2G15380 and ATSah_0_2G30860 and ATSah_0_3G30240 and ATSah_0_4G14820 and ATSah_0_5G64760 and AtCg00070 and AtCg00080 and AtCg00220 and AtCg00270 and AtCg00300 and AtCg00550 and AtCg00560 and AtCg00570 and AtCg00580 and AtCg00690 and AtCg00700

908. photosystem II (PSII_h_EXP_336), EC 1.10.3.9
   2 H2O, water [chloroplast] + 4 H+, proton [chloroplast] + 4 Photon [chloroplast] + 2 Plastoquinone-9 [chloroplast] + 0.0101535 prot_G00236 [chloroplast] + 0.00851752 prot_G00247 [chloroplast] + 0.0043989 prot_G00294 [chloroplast] + 0.00585607 prot_G00357 [chloroplast] + 0.00411388 prot_G00602 [chloroplast] + 0.00354605 prot_G00645 [chloroplast] + 0.00334461 prot_G00899 [chloroplast] + 0.00747528 prot_G01087 [chloroplast] + 0.0106338 prot_G01424 [chloroplast] + 0.0033811 prot_G01591 [chloroplast] + 0.0170967 prot_G01606 [chloroplast] + 0.0118793 prot_G01662 [chloroplast] + 0.0266649 prot_G01737 [chloroplast] + 0.0144323 prot_P56761 [chloroplast] + 0.00342562 prot_P56779 [chloroplast] + 0.00150243 prot_P56781 [chloroplast] + 0.0025454 prot_P56782 [chloroplast] + 0.00239724 prot_P56790 [chloroplast] + 0.00163125 prot_P60129 [chloroplast] + 0.00139477 prot_P61839 [chloroplast] + 0.00161446 prot_P62095 [chloroplast] + 0.00152104 prot_P62100 [chloroplast] + 0.00138054 prot_P62109 [chloroplast] + 0.00172321 prot_P62113 [chloroplast] → O2, oxygen [chloroplast] + 4 H+, proton [thylakoidLumen] + 2 Plastoquinol-9 [chloroplast]
   Genes: ATSah_0_CG10150 and ATSah_0_CG10660 and ATSah_0_CG10990 and ATSah_0_CG11090 and ATSah_0_1G15510 and ATSah_0_1G42560 and ATSah_0_1G60130 and ATSah_0_1G70900 and ATSah_0_2G15380 and ATSah_0_2G30860 and ATSah_0_3G30240 and ATSah_0_4G14820 and ATSah_0_5G64760 and AtCg00070 and AtCg00080 and AtCg00220 and AtCg00270 and AtCg00300 and AtCg00550 and AtCg00560 and AtCg00570 and AtCg00580 and AtCg00690 and AtCg00700